Lactobacillus agilis strain UMNLA3 (Tjmoutinho/Lactobacillus): Biosynthesis of unsaturated fatty acids
Organism: Ligilactobacillus agilis
10 reactions and 1 gene.
The model file names no subsystems; reactions are grouped by the subsystem or pathway that their identifiers have in BiGG, VMH, KEGG or MetaCyc, so a group may be only a fragment of its pathway.

1. rxn11713, EC 3.1.2.2
   H2O + alpha-Linolenoyl-CoA <=> CoA + 2 H+ + Linolenate  (cytosol)
   Genes: 1601_._17_._peg_._1904

2. rxn11714, EC 3.1.2.2
   H2O + (5Z,8Z,11Z,14Z,17Z)-Icosapentaenoyl-CoA <=> CoA + 2 H+ + Eicosapentaenoic acid  (cytosol)
   Genes: 1601_._17_._peg_._1904

3. Linoleoyl-CoA hydrolase, EC 3.1.2.-, 3.1.2.2
   H2O + Linoleoyl-CoA <=> CoA + 2 H+ + Linoleate  (cytosol)
   Genes: 1601_._17_._peg_._1904

4. Oleoyl-CoA hydrolase, EC 3.1.2.-, 3.1.2.2
   H2O + Oleoyl-CoA <=> CoA + 2 H+ + Oleate  (cytosol)
   Genes: 1601_._17_._peg_._1904

5. rxn11718, EC 3.1.2.2
   H2O + Arachidonyl-CoA <=> CoA + 2 H+ + Arachidonate  (cytosol)
   Genes: 1601_._17_._peg_._1904

6. Icosanoyl-CoA hydrolase, EC 3.1.2.2
   H2O + Icosanoyl-CoA <=> CoA + 2 H+ + Arachidic acid  (cytosol)
   Genes: 1601_._17_._peg_._1904

7. rxn11715, EC 3.1.2.2
   H2O + (4Z,7Z,10Z,13Z,16Z,19Z)-Docosahexaenoyl-CoA <=> CoA + 2 H+ + Docosahexaenoic acid  (cytosol)
   Genes: 1601_._17_._peg_._1904

8. Stearoyl-CoA hydrolase, EC 3.1.2.2
   H2O + strcoa <=> CoA + H+ + ocdca  (cytosol)
   Genes: 1601_._17_._peg_._1904

9. rxn11717, EC 3.1.2.2
   H2O + 8,11,14-Icosatrienoyl-CoA <=> CoA + 2 H+ + 8,11,14-Icosatrienoate  (cytosol)
   Genes: 1601_._17_._peg_._1904

10. rxn11716, EC 3.1.2.2
   H2O + gamma-Linolenoyl-CoA <=> CoA + 2 H+ + Gamolenic acid  (cytosol)
   Genes: 1601_._17_._peg_._1904